Path2Models BMID000000140709: Phosphonate and phosphinate metabolism
Organism: Ochrobactrum anthropi (strain ATCC 49188 / DSM 6882 / NCTC 12168)
7 reactions and 13 genes.
The model assigns no subsystems; reactions are grouped by the KEGG pathway of their KEGG reaction, so a group may be only a fragment of its pathway. Arrows are two-way because the pipeline did not curate directions.

reaction | equation | compartment | EC | gene rule | PMID
Phosphonoacetate phosphonohydrolase | H2O + hydrogen phosphonatoacetate(2-) ⇌ H(+) + acetate + phosphate | intracellular | 3.11.1.2 | Oant_1710 | -
acetyl-CoA:demethylphosphinothricin N-acetyltransferase | H(+) + CoA + N-acetyl demethylphosphinothricin ⇌ acetyl-CoA(4-) + demethyl-phosphinothricin | intracellular | 2.3.1.- | Oant_0101 or Oant_1268 | -
R04249 | (2-aminoethyl)phosphonic acid zwitterion ⇌ 1-hydroxy-2-aminoethylphosphonic acid | intracellular | 1.1.99.- | Oant_0877 or Oant_1397 | -
RXN0-6732.c | H(+) + methylphosphonate + ATP ⇌ alpha-D-ribose 1-methylphosphonate 5-triphosphate + adenine | intracellular | 2.7.8.37 | Oant_2191 or Oant_2194 or Oant_2195 or Oant_2196 | -
RXN0-6733.c | 2 H(+) + diphosphate(3-) + alpha-D-ribose 1-methylphosphonate 5-phosphate ⇌ alpha-D-ribose 1-methylphosphonate 5-triphosphate + H2O | intracellular | 3.6.1.63 | Oant_2189 or Oant_2366 | -
alpha-D-Ribose 1-methylphosphonate 5-phosphate <=> alpha-D-Ribose-1,2-cyclic-phosphate-5-phosphate + Methane | alpha-D-ribose 1-methylphosphonate 5-phosphate ⇌ kegg_C20440 + methane | intracellular | 4.7.1.1 | Oant_2193 | -
alpha-D-Ribose-1,2-cyclic-phosphate-5-phosphate + H2O <=> D-Ribose 1,5-bisphosphate | kegg_C20440 + H2O ⇌ alpha-D-ribose 1,5-bisphosphate | intracellular | 3.1.4.55 | Oant_2081 | -

Genes: Oant_1710, Oant_0101, Oant_1268, Oant_0877, Oant_1397, Oant_2191, Oant_2194, Oant_2195, Oant_2196, Oant_2189, Oant_2366, Oant_2193, Oant_2081